Glycerolipid metabolism in Gardnerella pickettii JCP7719
Subsystem of 1261061.4 (emmamglass/bacterialvaginosis_interactions), a genome-scale metabolic model of Gardnerella pickettii JCP7719. It holds 4 reactions and 5 genes.
The model file names no subsystems; reactions are grouped by the subsystem or pathway that their identifiers have in BiGG, VMH, KEGG or MetaCyc, so a group may be only a fragment of its pathway.
Identifiers like gvh:HMPREF9231_0959 are KEGG genes, often of other species, which seem to stand in for this genome's matching genes.

- Glycerol-3-phosphate + H2O → Glycerol + Phosphate in the cytosol. Sn-Glycerol-3-Phosphate Phosphohydrolase (EC 3.1.3.21), encoded by gvh:HMPREF9231_0959.
- Diglucosyl-diacylglycerol + Phosphatidylglycerol ⇌ Glycerophosphoglycoglycerolipid + 1,2-Diacyl-sn-glycerol in the cytosol. Phosphatidylglycerol:Membrane-Derived-Oligosaccharide-D-Glucose Glycerophosphotransferase (EC 2.7.8.20), encoded by ctet:BN906_02139.
- 1,2-Diacyl-sn-glycerol + ATP ⇌ 1,2-diacyl-sn-glycerol 3-phosphate + ADP + H+ in the cytosol. ATP:1,2-diacylglycerol 3-phosphotransferase (EC 2.7.1.107), encoded by apr:Apre_0330 or bado:BBMN23_0398.
- UDP-glucose + 1,2-Diacyl-sn-glycerol ⇌ Glcbeta1->3acyl2Gro + UDP in the cytosol. UDPglucose:1,2-diacylglycerol 3-D-glucosyltransferase (EC 2.4.1.157, 2.4.1.336), encoded by gvg:HMPREF0421_20434.

Genes: gvh:HMPREF9231_0959, apr:Apre_0330, bado:BBMN23_0398, gvg:HMPREF0421_20434, ctet:BN906_02139